filtered-Reactions.tbl (DriesClose/Validation-PaRMMoSaHN): xyloglucan degradation II (exoglucanase)
Organism: an organism or community that the file does not name
14 reactions and 1 gene.

- H2O + Lactose-6-phosphate → Phosphate + LACT in the cytosol. glycosyl hydrolase family 35 protein (EC 3.2.1.23), encoded by MAHDIM_11415.
- H2O + LACT → D-Glucose + Galactose in the cytosol. Lactose galactohydrolase (EC 3.2.1.108), encoded by MAHDIM_11415.
- H2O + LACT → Galactose + ALPHA-D-GLUCOSE in the cytosol. Lactose galactohydrolase (EC 3.2.1.108), encoded by MAHDIM_11415.
- H2O + LacCer → beta D-Galactose + Glucocerebroside in the cytosol. beta-D-Galactosyl-1,4-beta-D-glucosylceramide galactohydrolase (EC 3.2.1.23), encoded by MAHDIM_11415.
- H2O + 3-Ketolactose → beta-D-Glucose + 3-Keto-beta-D-galactose in the cytosol. 3-Ketolactose galactohydrolase (EC 3.2.1.23), encoded by MAHDIM_11415.
- H2O + GA1 → Galactose + GA2 in the cytosol. Gal-beta1->3GalNAc-beta1->4Gal-beta1->4Glc-beta1->1'Cer galactohydrolase (EC 3.2.1.23), encoded by MAHDIM_11415.
- H2O + GM1 ⇌ Galactose + GM2 in the cytosol. glycosyl hydrolase family 35 protein (EC 3.2.1.23), encoded by MAHDIM_11415.
- H2O + LacCer → Galactose + Glucocerebroside in the cytosol. beta-D-Galactosyl-1,4-beta-D-glucosylceramide galactohydrolase (EC 3.2.1.23), encoded by MAHDIM_11415.
- H2O + GM1 → Galactose + GM2 in the cytosol. D-Galactosyl-N-acetyl-D-galactosaminyl-(N-acetylneuraminyl)-D- galactosyl-D-glucosylceramide galactohydrolase (EC 3.2.1.23), encoded by MAHDIM_11415.
- H2O + LacCer → Glucocerebroside + alpha-D-Galactose in the cytosol. R06099 (EC 3.2.1.23), encoded by MAHDIM_11415.
- H2O + GM1 → beta D-Galactose + GM2 in the cytosol. D-Galactosyl-N-acetyl-D-galactosaminyl-(N-acetylneuraminyl)-D- galactosyl-D-glucosylceramide galactohydrolase (EC 3.2.1.23), encoded by MAHDIM_11415.
- H2O + GM1 → GM2 + alpha-D-Galactose in the cytosol. D-Galactosyl-N-acetyl-D-galactosaminyl-(N-acetylneuraminyl)-D- galactosyl-D-glucosylceramide galactohydrolase (EC 3.2.1.23), encoded by MAHDIM_11415.
- H2O + GA1 → beta D-Galactose + GA2 in the cytosol. Gal-beta1->3GalNAc-beta1->4Gal-beta1->4Glc-beta1->1'Cer galactohydrolase (EC 3.2.1.23), encoded by MAHDIM_11415.
- H2O + GA1 → GA2 + alpha-D-Galactose in the cytosol. Gal-beta1->3GalNAc-beta1->4Gal-beta1->4Glc-beta1->1'Cer galactohydrolase (EC 3.2.1.23), encoded by MAHDIM_11415.